Lactobacillus casei 12A (Tjmoutinho/Lactobacillus): Anthocyanin biosynthesis
Organism: Lacticaseibacillus casei 12A
6 reactions and 1 gene.
The model file names no subsystems; reactions are grouped by the subsystem or pathway that their identifiers have in BiGG, VMH, KEGG or MetaCyc, so a group may be only a fragment of its pathway.

1. hydroxycinnamoyl-CoA:anthocyanidin 3,5-diglucoside 5-O-glucoside-6'''-O-hydroxycinnamoyltransferase, EC 2.3.1.153
   4-Coumaroyl-CoA + Pelargonin <-> CoA + Pelargonidin 3-O-beta-D-glucoside 5-O-(6-coumaroyl-beta-D-glucoside)  (cytosol)
   Genes: 1051650_._8_._peg_._941

2. hydroxycinnamoyl-CoA:anthocyanidin 3,5-diglucoside 5-O-glucoside-6'''-O-hydroxycinnamoyltransferase, EC 2.3.1.153
   Caffeoyl-CoA + Cyanin <-> CoA + Cyanidin 3-glucoside 5-caffeoylglucoside  (cytosol)
   Genes: 1051650_._8_._peg_._941

3. hydroxycinnamoyl-CoA:anthocyanidin 3,5-diglucoside 5-O-glucoside-6'''-O-hydroxycinnamoyltransferase, EC 2.3.1.153
   Caffeoyl-CoA + Delphin <-> CoA + Delphinidin 3-glucoside 5-caffoyl-glucoside  (cytosol)
   Genes: 1051650_._8_._peg_._941

4. hydroxycinnamoyl-CoA:anthocyanidin 3,5-diglucoside 5-O-glucoside-6'''-O-hydroxycinnamoyltransferase, EC 2.3.1.153
   4-Coumaroyl-CoA + Delphin <-> CoA + Delphinidin 3-O-beta-D-glucoside 5-O-(6-coumaroyl-beta-D-glucoside)  (cytosol)
   Genes: 1051650_._8_._peg_._941

5. hydroxycinnamoyl-CoA:anthocyanidin 3,5-diglucoside 5-O-glucoside-6'''-O-hydroxycinnamoyltransferase, EC 2.3.1.153
   Caffeoyl-CoA + Pelargonin <-> CoA + Pelargonidin 3-glucoside 5-caffeoylglucoside  (cytosol)
   Genes: 1051650_._8_._peg_._941

6. hydroxycinnamoyl-CoA:anthocyanidin 3,5-diglucoside 5-O-glucoside-6'''-O-hydroxycinnamoyltransferase, EC 2.3.1.153
   4-Coumaroyl-CoA + Cyanin <-> CoA + Cyanidin 3-O-beta-D-glucoside 5-O-(6-coumaroyl-beta-D-glucoside)  (cytosol)
   Genes: 1051650_._8_._peg_._941